Achromobacter xylosoxidans GCA_001299115.1 (cristalzucsd/Achromobacter_xylosoxidans): Murein Recycling
Organism: Achromobacter xylosoxidans
32 reactions and 25 genes.
The model file names no subsystems; reactions are grouped by the subsystem or pathway that their identifiers have in BiGG, VMH, KEGG or MetaCyc, so a group may be only a fragment of its pathway.

1. Murein D,D-endopeptidase (murein5px4p) (periplasm) (MDDEP3pp)
   H2O + Two disacharide linked murein units, pentapeptide crosslinked tetrapeptide (A2pm->D-ala) (middle of chain) => Two linked disacharide pentapeptide and tetrapeptide murein units (uncrosslinked, middle of chain)  (periplasm)
   Genes: G_CUI83642__46__1 [CUI83642.1] or G_CUI72065__46__1 [CUI72065.1] or G_CUJ09576__46__1 [CUJ09576.1] or G_CUJ39520__46__1 [CUJ39520.1]

2. Murein D,D-endopeptidase (murein4px4px4p) (periplasm) (MDDEP4pp)
   H2O + Three disacharide linked murein units (tetrapeptide crosslinked tetrapeptide (A2pm->D-ala) & tetrapeptide corsslinked tetrapeptide (A2pm->D-ala)) (middle of chain) => Three disacharide linked murein units (tetrapeptide crosslinked tetrapeptide (A2pm->D-ala), one uncrosslinked tetrapaptide) (middle of chain)  (periplasm)
   Genes: G_CUI83642__46__1 [CUI83642.1] or G_CUI72065__46__1 [CUI72065.1] or G_CUJ09576__46__1 [CUJ09576.1] or G_CUJ39520__46__1 [CUJ39520.1]

3. Murein lytic transglycosylase (murein4px4p4p) (periplasm) (MLTGY4pp)
   Three disacharide linked murein units (tetrapeptide crosslinked tetrapeptide (A2pm->D-ala), one uncrosslinked tetrapaptide) (middle of chain) => N-Acetyl-D-glucosamine(anhydrous)N-Acetylmuramyl-tetrapeptide + Two disacharide linked murein units, tetrapeptide corsslinked tetrapeptide (A2pm->D-ala) (middle of chain)  (periplasm)
   Genes: G_CUJ60711__46__1 [CUJ60711.1] or G_CUI79346__46__1 [CUI79346.1] or G_CUJ06127__46__1 [CUJ06127.1] or G_CUJ73328__46__1 [CUJ73328.1]

4. GlcNAc-anhMurNAc tetrapeptide transport in via proton symport (periplasm) (AGM4Pt2pp)
   H+ [periplasm] + N-Acetyl-D-glucosamine(anhydrous)N-Acetylmuramyl-tetrapeptide [periplasm] => H+ [cytoplasm] + N-Acetyl-D-glucosamine(anhydrous)N-Acetylmuramyl-tetrapeptide [cytoplasm]
   Genes: G_CUJ48581__46__1 [CUJ48581.1]

5. N-Acetyl-D-glucosamine(anhydrous)N-Acetylmuramyl-tetrapeptide L,D-carboxypeptidase (AGM4PCP)
   N-Acetyl-D-glucosamine(anhydrous)N-Acetylmuramyl-tetrapeptide + H2O => N-Acetyl-D-glucosamine(anhydrous)N-Acetylmuramyl-tripeptide + D-Alanine  (cytoplasm)
   Genes: G_CUI81777__46__1 [CUI81777.1]

6. N-Acetyl-D-glucosamine(anhydrous)N-Acetylmuramyl-tripeptide beta -1,4-N-acetylglucosaminidase (AGM3PH)
   N-Acetyl-D-glucosamine(anhydrous)N-Acetylmuramyl-tripeptide + H2O => 1,6-anhydrous-N-Acetylmuramyl-tripeptide + N-Acetyl-D-glucosamine  (cytoplasm)
   Genes: G_CUJ52444__46__1 [CUJ52444.1]

7. Anhydrous-N-Acetylmuramyl-tripeptide amidase (AM3PA)
   1,6-anhydrous-N-Acetylmuramyl-tripeptide + H2O => 1,6-anhydrous-N-Acetylmuramate + L-alanine-D-glutamate-meso-2,6-diaminoheptanedioate  (cytoplasm)
   Genes: G_CUJ63728__46__1 [CUJ63728.1]

8. UDP-N-acetylmuramate:L-alanyl-gamma-D-glutamyl-meso-diaminopimelate ligase (UM3PL)
   UDP-N-acetylmuramate + ATP + L-alanine-D-glutamate-meso-2,6-diaminoheptanedioate => H+ + ADP + Phosphate + UDP-N-acetylmuramoyl-L-alanyl-D-gamma-glutamyl-meso-2,6-diaminopimelate  (cytoplasm)
   Genes: G_CUJ72938__46__1 [CUJ72938.1]

9. L-alanyl-gamma-D-glutamyl-meso-diaminopimelate hydrolase (LADGMDH)
   H2O + L-alanine-D-glutamate-meso-2,6-diaminoheptanedioate => Meso-2,6-Diaminoheptanedioate + L-alanine-D-glutamate  (cytoplasm)
   Genes: G_CUJ38412__46__1 [CUJ38412.1]

10. 1,6-anhydrous-N-Acetylmuramate kinase (ANHMK)
   ATP + H2O + 1,6-anhydrous-N-Acetylmuramate => H+ + N-acetylmuramate 6-phosphate + ADP  (cytoplasm)
   Genes: G_CUJ59640__46__1 [CUJ59640.1]

11. N-Acetyl-D-glucosamine(anhydrous)N-Acetylmuramyl-tripeptide amidase (AGM3PA)
   N-Acetyl-D-glucosamine(anhydrous)N-Acetylmuramyl-tripeptide + H2O => N-Acetyl-D-glucosamine(anhydrous)N-Acetylmuramic acid + L-alanine-D-glutamate-meso-2,6-diaminoheptanedioate  (cytoplasm)
   Genes: G_CUJ63728__46__1 [CUJ63728.1]

12. N-Acetyl-D-glucosamine(anhydrous)N-Acetylmuramyl beta -1,4-N-acetylglucosaminidase (AGMH)
   N-Acetyl-D-glucosamine(anhydrous)N-Acetylmuramic acid + H2O => N-Acetyl-D-glucosamine + 1,6-anhydrous-N-Acetylmuramate  (cytoplasm)
   Genes: G_CUJ52444__46__1 [CUJ52444.1]

13. N-Acetyl-D-glucosamine(anhydrous)N-Acetylmuramyl-tetrapeptide beta -1,4-N-acetylglucosaminidase (AGM4PH)
   N-Acetyl-D-glucosamine(anhydrous)N-Acetylmuramyl-tetrapeptide + H2O => N-Acetyl-D-glucosamine + 1,6-anhydrous-N-Acetylmuramyl-tetrapeptide  (cytoplasm)
   Genes: G_CUJ52444__46__1 [CUJ52444.1]

14. Anhydrous-N-Acetylmuramyl-tetrapeptide L,D-carboxypeptidase (AM4PCP)
   1,6-anhydrous-N-Acetylmuramyl-tetrapeptide + H2O => 1,6-anhydrous-N-Acetylmuramyl-tripeptide + D-Alanine  (cytoplasm)
   Genes: G_CUI81777__46__1 [CUI81777.1]

15. Anhydrous-N-Acetylmuramyl-tetrapeptide amidase (AM4PA)
   1,6-anhydrous-N-Acetylmuramyl-tetrapeptide + H2O => L-alanine-D-glutamate-meso-2,6-diaminoheptanedioate-D-alanine + 1,6-anhydrous-N-Acetylmuramate  (cytoplasm)
   Genes: G_CUJ63728__46__1 [CUJ63728.1]

16. Tetrapeptide L,D-carboxypeptidase (4PCP)
   L-alanine-D-glutamate-meso-2,6-diaminoheptanedioate-D-alanine + H2O => D-Alanine + L-alanine-D-glutamate-meso-2,6-diaminoheptanedioate  (cytoplasm)
   Genes: G_CUI81777__46__1 [CUI81777.1]

17. UDP-N-acetylmuramate:L-alanyl-gamma-D-glutamyl-meso-diaminopimelate-D-alanine ligase (UM4PL)
   UDP-N-acetylmuramate + ATP + L-alanine-D-glutamate-meso-2,6-diaminoheptanedioate-D-alanine => H+ + ADP + Phosphate + UDP-N-acetylmuramoyl-L-alanyl-D-gamma-glutamyl-meso-2,6-diaminopimelate-D-alanine  (cytoplasm)
   Genes: G_CUJ72938__46__1 [CUJ72938.1]

18. UDP-N-acetylmuramoyl-L-alanyl-D-gamma-glutamyl-meso-2,6-diaminopimelate-D-alanine L,D-carboxypeptidase (UM4PCP)
   UDP-N-acetylmuramoyl-L-alanyl-D-gamma-glutamyl-meso-2,6-diaminopimelate-D-alanine + H2O => UDP-N-acetylmuramoyl-L-alanyl-D-gamma-glutamyl-meso-2,6-diaminopimelate + D-Alanine  (cytoplasm)
   Genes: G_CUI81777__46__1 [CUI81777.1]

19. N-Acetyl-D-glucosamine(anhydrous)N-Acetylmuramyl-tetrapeptide amidase (AGM4PA)
   N-Acetyl-D-glucosamine(anhydrous)N-Acetylmuramyl-tetrapeptide + H2O => L-alanine-D-glutamate-meso-2,6-diaminoheptanedioate-D-alanine + N-Acetyl-D-glucosamine(anhydrous)N-Acetylmuramic acid  (cytoplasm)
   Genes: G_CUJ63728__46__1 [CUJ63728.1]

20. N-Acetyl-D-glucosamine(anhydrous)N-Acetylmuramyl-tetrapeptide amidase (periplasm) (AGM4PApp)
   H2O + N-Acetyl-D-glucosamine(anhydrous)N-Acetylmuramyl-tetrapeptide => L-alanine-D-glutamate-meso-2,6-diaminoheptanedioate-D-alanine + N-Acetyl-D-glucosamine(anhydrous)N-Acetylmuramic acid  (periplasm)
   Genes: G_CUI93971__46__1 [CUI93971.1] or G_CUJ10433__46__1 [CUJ10433.1] or G_CUJ26222__46__1 [CUJ26222.1]

21. Tetrapeptide L,D-carboxypeptidase (periplasm) (4PCPpp)
   H2O + L-alanine-D-glutamate-meso-2,6-diaminoheptanedioate-D-alanine => L-alanine-D-glutamate-meso-2,6-diaminoheptanedioate + D-Alanine  (periplasm)
   Genes: G_CUJ09576__46__1 [CUJ09576.1]

22. Tripeptide (LalaDgluMdap) transport via ABC system (periplasm) (3PEPTabcpp)
   L-alanine-D-glutamate-meso-2,6-diaminoheptanedioate [periplasm] + ATP [cytoplasm] + H2O [cytoplasm] => H+ [cytoplasm] + ADP [cytoplasm] + Phosphate [cytoplasm] + L-alanine-D-glutamate-meso-2,6-diaminoheptanedioate [cytoplasm]
   Genes: (G_CUJ70868__46__1 [CUJ70868.1] and G_CUJ70853__46__1 [CUJ70853.1]) or G_CUJ54843__46__1 [CUJ54843.1] or (G_CUJ70841__46__1 [CUJ70841.1] and G_CUI88760__46__1 [CUI88760.1] and G_CUJ58172__46__1 [CUJ58172.1])

23. GlcNAc-anhMurNAc transport in via proton symport (periplasm) (AGMt2pp)
   H+ [periplasm] + N-Acetyl-D-glucosamine(anhydrous)N-Acetylmuramic acid [periplasm] => H+ [cytoplasm] + N-Acetyl-D-glucosamine(anhydrous)N-Acetylmuramic acid [cytoplasm]
   Genes: G_CUJ48581__46__1 [CUJ48581.1]

24. N-Acetyl-D-glucosamine(anhydrous)N-Acetylmuramyl-tetrapeptide L,D-carboxypeptidase (periplasmic) (AGM4PCPpp)
   H2O + N-Acetyl-D-glucosamine(anhydrous)N-Acetylmuramyl-tetrapeptide => N-Acetyl-D-glucosamine(anhydrous)N-Acetylmuramyl-tripeptide + D-Alanine  (periplasm)
   Genes: G_CUJ09576__46__1 [CUJ09576.1]

25. GlcNAc-anhMurNAc tripeptide transport in via proton symport (periplasm) (AGM3Pt2pp)
   H+ [periplasm] + N-Acetyl-D-glucosamine(anhydrous)N-Acetylmuramyl-tripeptide [periplasm] => H+ [cytoplasm] + N-Acetyl-D-glucosamine(anhydrous)N-Acetylmuramyl-tripeptide [cytoplasm]
   Genes: G_CUJ48581__46__1 [CUJ48581.1]

26. N-Acetyl-D-glucosamine(anhydrous)N-Acetylmuramyl-tripeptide amidase (periplasm) (AGM3PApp)
   H2O + N-Acetyl-D-glucosamine(anhydrous)N-Acetylmuramyl-tripeptide => L-alanine-D-glutamate-meso-2,6-diaminoheptanedioate + N-Acetyl-D-glucosamine(anhydrous)N-Acetylmuramic acid  (periplasm)
   Genes: G_CUI93971__46__1 [CUI93971.1] or G_CUJ10433__46__1 [CUJ10433.1] or G_CUJ26222__46__1 [CUJ26222.1]

27. Murein D,D-endopeptidase (murein4px4p) (periplasm) (MDDEP1pp)
   H2O + Two disacharide linked murein units, tetrapeptide corsslinked tetrapeptide (A2pm->D-ala) (middle of chain) => Two linked disacharide tetrapeptide murein units (uncrosslinked, middle of chain)  (periplasm)
   Genes: G_CUJ09576__46__1 [CUJ09576.1] or G_CUI83642__46__1 [CUI83642.1] or G_CUI72065__46__1 [CUI72065.1] or G_CUJ59659__46__1 [CUJ59659.1]

28. Murein lytic transglycosylase (murein4p4p) (periplasm) (MLTGY1pp)
   Two linked disacharide tetrapeptide murein units (uncrosslinked, middle of chain) => 2 N-Acetyl-D-glucosamine(anhydrous)N-Acetylmuramyl-tetrapeptide  (periplasm)
   Genes: G_CUJ60711__46__1 [CUJ60711.1] or G_CUI79346__46__1 [CUI79346.1] or G_CUJ06127__46__1 [CUJ06127.1] or G_CUJ73328__46__1 [CUJ73328.1]

29. Murein D,D-endopeptidase (murein3px4p) (periplasm) (MDDEP2pp)
   Two disacharide linked murein units, tripeptide crosslinked tetrapeptide (A2pm->D-ala) (middle of chain) + H2O => Two linked disacharide tetrapeptide and tripeptide murein units (uncrosslinked, middle of chain)  (periplasm)
   Genes: G_CUJ09576__46__1 [CUJ09576.1] or G_CUI83642__46__1 [CUI83642.1] or G_CUI72065__46__1 [CUI72065.1] or G_CUJ59659__46__1 [CUJ59659.1]

30. Murein lytic transglycosylase (murein4p3p) (periplasm) (MLTGY2pp)
   Two linked disacharide tetrapeptide and tripeptide murein units (uncrosslinked, middle of chain) => N-Acetyl-D-glucosamine(anhydrous)N-Acetylmuramyl-tetrapeptide + N-Acetyl-D-glucosamine(anhydrous)N-Acetylmuramyl-tripeptide  (periplasm)
   Genes: G_CUJ60711__46__1 [CUJ60711.1] or G_CUI79346__46__1 [CUI79346.1] or G_CUJ06127__46__1 [CUJ06127.1] or G_CUJ73328__46__1 [CUJ73328.1]

31. Murein L,D-endopeptidase (murein3px3p) (periplasm) (MLDEP1pp)
   H2O + Two disacharide linked murein units, tripeptide crosslinked tripeptide (A2pm->A2pm) (middle of chain) => Two linked disacharide tripeptide murein units (uncrosslinked, middle of chain)  (periplasm)
   Genes: G_CUI83642__46__1 [CUI83642.1] or G_CUJ09576__46__1 [CUJ09576.1]

32. Murein lytic transglycosylase (murein3p3p) (periplasm) (MLTGY3pp)
   Two linked disacharide tripeptide murein units (uncrosslinked, middle of chain) => 2 N-Acetyl-D-glucosamine(anhydrous)N-Acetylmuramyl-tripeptide  (periplasm)
   Genes: G_CUJ60711__46__1 [CUJ60711.1] or G_CUI79346__46__1 [CUI79346.1] or G_CUJ06127__46__1 [CUJ06127.1] or G_CUJ73328__46__1 [CUJ73328.1]